# Pyruvate metabolism - Listeria monocytogenes HCC23 (serotype 4a)
KEGG pathway lmh00620
Organism: Listeria monocytogenes HCC23 (serotype 4a) (Prokaryotes > Bacteria > Bacilli > Listeria)
Projected from a reference pathway through KEGG orthologs, so not all of it need apply to this organism.
Class: Metabolism > Carbohydrate metabolism

Pyruvate oxidation, pyruvate => acetyl-CoA (module M00307, complete in this genome)
1) Pyruvate + Thiamin diphosphate => 2-(alpha-Hydroxyethyl)thiamine diphosphate. Pyruvate + Thiamin diphosphate <=> 2-(alpha-Hydroxyethyl)thiamine diphosphate + CO2 (R00014, EC 1.2.4.1). Catalysed by pyruvate dehydrogenase E1 component subunit alpha: LMHCC_1575; pyruvate dehydrogenase E1 component subunit beta: LMHCC_1574.
2) 2-(alpha-Hydroxyethyl)thiamine diphosphate + Enzyme N6-(lipoyl)lysine <=> [Dihydrolipoyllysine-residue acetyltransferase] S-acetyldihydrolipoyllysine + Thiamin diphosphate (R03270, EC 1.2.4.1). Catalysed by pyruvate dehydrogenase E1 component subunit alpha: LMHCC_1575; pyruvate dehydrogenase E1 component subunit beta: LMHCC_1574.
3) [Dihydrolipoyllysine-residue acetyltransferase] S-acetyldihydrolipoyllysine <=> Acetyl-CoA + Enzyme N6-(dihydrolipoyl)lysine. Acetyl-CoA + Enzyme N6-(dihydrolipoyl)lysine <=> CoA + [Dihydrolipoyllysine-residue acetyltransferase] S-acetyldihydrolipoyllysine (R02569, EC 2.3.1.12). Catalysed by pyruvate dehydrogenase E2 component (dihydrolipoyllysine-residue acetyltransferase): LMHCC_1573.
  Alternative to steps 1-3: Pyruvate => Acetyl-CoA. Pyruvate + CoA + NAD+ <=> Acetyl-CoA + CO2 + NADH + H+ (R00209, EC 1.2.1.104). Catalysed by pyruvate dehydrogenase E1 component subunit alpha: LMHCC_1575; pyruvate dehydrogenase E1 component subunit beta: LMHCC_1574; dihydrolipoyl dehydrogenase: lpdA (LMHCC_1572), lpdA (LMHCC_1200); pyruvate dehydrogenase E2 component (dihydrolipoyllysine-residue acetyltransferase): LMHCC_1573. Alternatively: 2 Reduced ferredoxin + Acetyl-CoA + CO2 + 2 H+ <=> 2 Oxidized ferredoxin + Pyruvate + CoA (R01196, EC 1.2.7.1). Catalysed by pyruvate-ferredoxin/flavodoxin oxidoreductase: nifJ (LMHCC_1801). Alternatively: Pyruvate + CoA + Oxidized flavodoxin <=> Acetyl-CoA + CO2 + Reduced flavodoxin (R10866, EC 1.2.8.1). Catalysed by pyruvate-ferredoxin/flavodoxin oxidoreductase: nifJ.
4) Enzyme N6-(dihydrolipoyl)lysine <=> Enzyme N6-(lipoyl)lysine. Enzyme N6-(dihydrolipoyl)lysine + NAD+ <=> Enzyme N6-(lipoyl)lysine + NADH + H+ (R07618, EC 1.8.1.4). Catalysed by dihydrolipoyl dehydrogenase: lpdA.

Phosphate acetyltransferase-acetate kinase pathway, acetyl-CoA => acetate (module M00579, complete in this genome)
1) Acetyl-CoA <=> Acetyl phosphate. Acetyl-CoA + Orthophosphate <=> CoA + Acetyl phosphate (R00230, EC 2.3.1.8). Catalysed by phosphate acetyltransferase: pta (LMHCC_0444).
2) Acetyl phosphate <=> Acetate. ATP + Acetate <=> ADP + Acetyl phosphate (R00315, EC 2.7.2.1). Catalysed by acetate kinase: ackA (LMHCC_0987), ackA (LMHCC_1482).

Further reactions
  Pyruvate <=> Phosphoenolpyruvate. ATP + Pyruvate + Orthophosphate <=> AMP + Phosphoenolpyruvate + Diphosphate (R00206, EC 2.7.9.1). Catalysed by pyruvate, orthophosphate dikinase: ppdK (LMHCC_0689).
  Phosphoenolpyruvate => Pyruvate. ATP + Pyruvate <=> ADP + Phosphoenolpyruvate (R00200, EC 2.7.1.40). Catalysed by pyruvate kinase: pyk (LMHCC_0999).
  Pyruvate => Acetyl phosphate. Pyruvate + Orthophosphate + Oxygen <=> Acetyl phosphate + Hydrogen peroxide + CO2 (R00207, EC 1.2.3.3). Catalysed by pyruvate oxidase: LMHCC_1902.
  Acetyl phosphate => Acetate. Acetyl phosphate + H2O <=> Acetate + Orthophosphate (R00317, EC 3.6.1.7). Catalysed by acylphosphatase: LMHCC_1189.
  Acetyl-CoA + Formate <=> Pyruvate. Acetyl-CoA + Formate <=> CoA + Pyruvate (R00212, EC 2.3.1.54). Catalysed by formate C-acetyltransferase: pflB (LMHCC_0639), pflB (LMHCC_1163).
  Acetate <=> Acetyl adenylate. ATP + Acetate <=> Diphosphate + Acetyl adenylate (R00316, EC 6.2.1.1). Catalysed by acetyl-CoA synthetase: LMHCC_2813.
  Acetyl adenylate <=> Acetyl-CoA. Acetyl adenylate + CoA <=> AMP + Acetyl-CoA (R00236, EC 6.2.1.1). Catalysed by acetyl-CoA synthetase: LMHCC_2813.
  Acetyl-CoA => Acetoacetyl-CoA. 2 Acetyl-CoA <=> CoA + Acetoacetyl-CoA (R00238, EC 2.3.1.9). Catalysed by acetyl-CoA C-acetyltransferase: LMHCC_1154.
  (S)-Malate <=> Pyruvate. (S)-Malate + NAD+ <=> Pyruvate + CO2 + NADH + H+ (R00214, EC 1.1.1.38). Catalysed by malate dehydrogenase (oxaloacetate-decarboxylating): LMHCC_0641.
  Pyruvate => Oxaloacetate. ATP + Pyruvate + HCO3- <=> ADP + Orthophosphate + Oxaloacetate (R00344, EC 6.4.1.1). Catalysed by pyruvate carboxylase: pyc (LMHCC_1558).
  Acetyl-CoA => Malonyl-CoA. ATP + Acetyl-CoA + HCO3- <=> ADP + Orthophosphate + Malonyl-CoA (R00742, EC 6.4.1.2). Catalysed by acetyl-CoA carboxylase, biotin carboxylase subunit: accC (LMHCC_1214); acetyl-CoA carboxylase carboxyl transferase subunit alpha: accA (LMHCC_0996); acetyl-CoA carboxylase carboxyl transferase subunit beta: accD (LMHCC_0995); acetyl-CoA carboxylase biotin carboxyl carrier protein: accB (LMHCC_1215).
  Acetyl-CoA <=> Acetate. Acetyl-CoA + Propanoate <=> Acetate + Propanoyl-CoA (R00928, EC 2.8.3.1). Catalysed by propionate CoA-transferase: LMHCC_0372.
  Acetyl-CoA => alpha-Isopropylmalate. alpha-Isopropylmalate + CoA <=> Acetyl-CoA + 3-Methyl-2-oxobutanoic acid + H2O (R01213, EC 2.3.3.13). Catalysed by 2-isopropylmalate synthase: leuA (LMHCC_0573).
  Phosphoenolpyruvate => Pyruvate. Nucleoside triphosphate + Pyruvate <=> NDP + Phosphoenolpyruvate (R02320, EC 2.7.1.40). Catalysed by pyruvate kinase: pyk.
  (S)-Malate <=> Fumarate. (S)-Malate <=> Fumarate + H2O (R01082, EC 4.2.1.2). Catalysed by fumarate hydratase, class II: fumC (LMHCC_0317).
  (S)-Lactate <=> Pyruvate. (S)-Lactate + NAD+ <=> Pyruvate + NADH + H+ (R00703, EC 1.1.1.27). Catalysed by L-lactate dehydrogenase: LMHCC_2433, LMHCC_1035, LMHCC_0899.
  Acetaldehyde <=> Acetyl-CoA. Acetaldehyde + CoA + NAD+ <=> Acetyl-CoA + NADH + H+ (R00228, EC 1.2.1.10). Catalysed by acetaldehyde dehydrogenase (acetylating): LMHCC_1471; acetaldehyde dehydrogenase / alcohol dehydrogenase: LMHCC_0928.
  Ethanol <=> Acetaldehyde. Ethanol + NAD+ <=> Acetaldehyde + NADH + H+ (R00754, EC 1.1.1.1). Catalysed by acetaldehyde dehydrogenase / alcohol dehydrogenase: LMHCC_0928.
  (R)-S-Lactoylglutathione => (R)-Lactate. (R)-S-Lactoylglutathione + H2O <=> Glutathione + (R)-Lactate (R01736, EC 3.1.2.6). Catalysed by hydroxyacylglutathione hydrolase: LMHCC_0378.
  Methylglyoxal <=> (S)-Lactaldehyde. (S)-Lactaldehyde + NADP+ <=> Methylglyoxal + NADPH + H+ (R02260, EC 1.1.1.283). Catalysed by methylglyoxal/glyoxal reductase: LMHCC_1805.
  (R)-S-Lactoylglutathione <=> Methylglyoxal. (R)-S-Lactoylglutathione <=> Glutathione + Methylglyoxal (R02530, EC 4.4.1.5). Catalysed by lactoylglutathione lyase: LMHCC_2230, LMHCC_0377, LMHCC_0688.

Modules complete in this genome
  Phosphate acetyltransferase-acetate kinase pathway, acetyl-CoA => acetate (M00579)
  Pyruvate oxidation, pyruvate => acetyl-CoA (M00307)
